One subsystem of Path2Models BMID000000141379, a genome-scale metabolic model of Vibrio vulnificus (strain CMCP6): 2 reactions and 3 genes.
The model assigns no subsystems; reactions are grouped by the KEGG pathway of their KEGG reaction, so a group may be only a fragment of its pathway. Arrows are two-way because the pipeline did not curate directions.

reaction | equation | compartment | EC | gene rule | PMID
R07809_c | H2O + MNXM9280 <=> N-acetyl-D-galactosamine + MNXM9325 | intracellular | 3.2.1.52 | VV1_0241 or VV1_1666 or VV2_0591 | -
R07810_c | H2O + MNXM7904 <=> N-acetyl-D-galactosamine + MNXM9325 | intracellular | 3.2.1.52 | VV1_0241 or VV1_1666 or VV2_0591 | -

Genes: VV1_0241, VV1_1666, VV2_0591

Subsystem: Glycosaminoglycan degradation